Path2Models BMID000000141743: Dioxin degradation
Organism: Klebsiella oxytoca (strain ATCC 8724 / DSM 4798 / JCM 20051 / NBRC 3318 / NRRL B-199 / KCTC 1686)
5 reactions and 22 genes.
The model assigns no subsystems; reactions are grouped by the KEGG pathway of their KEGG reaction, so a group may be only a fragment of its pathway. Arrows are two-way because the pipeline did not curate directions.

- H2O + 2-Hydroxy-2,4-pentadienoate <-> 4-hydroxy-2-oxopentanoate in the intracellular. R02601 (EC 4.2.1.-, 4.2.1.80), encoded by KOX_22680 or MetaCyc_GH6O_4599_MONOMER.
- pyruvate + acetaldehyde <-> 4-hydroxy-2-oxopentanoate in the intracellular. 4-hydroxy-2-oxopentanoate pyruvate-lyase (acetaldehyde-forming) (EC 4.1.3.39), encoded by KOX_22670 or MetaCyc_GH6O_4597_MONOMER.
- H(+) + NADH(2-) + acetyl-CoA(4-) <-> CoA + acetaldehyde + NAD(+) in the intracellular. acetaldehyde:NAD+ oxidoreductase (CoA-acetylating) (EC 1.2.1.10), encoded by KOX_22675 or KOX_23025 or KOX_26990 or MetaCyc_GH6O_79_MONOMER or MetaCyc_GH6O_312_MONOMER or MetaCyc_GH6O_1997_MONOMER or MetaCyc_GH6O_2036_MONOMER or MetaCyc_GH6O_3947_MONOMER or MetaCyc_GH6O_3971_MONOMER or MetaCyc_GH6O_4021_MONOMER or MetaCyc_GH6O_4598_MONOMER or MetaCyc_GH6O_4962_MONOMER or MetaCyc_GH6O_5468_MONOMER.
- 2 H(+) + NADH(2-) + salicylate + dioxygen <-> CO(2) + catechol + H2O + NAD(+) in the intracellular. salicylate,NADH:oxygen oxidoreductase (1-hydroxylating, decarboxylating) (EC 1.14.13.1), encoded by KOX_25675 or MetaCyc_GH6O_5201_MONOMER.
- (3E)-2-oxohex-3-enedioate <-> (3E)-2-oxohex-3-enedioate in the intracellular. R03966 (EC 5.3.2.-, 5.3.2.6), encoded by KOX_02090 or KOX_19920 or KOX_20805.